One subsystem of AGORA2 Helicobacter pylori GAM115Ai, a genome-scale metabolic model of Helicobacter pylori GAM115Ai, version 2.01: 3 reactions and 4 genes.
Reactions are grouped by the subsystem they have in other AGORA2 strains.

1. Imidazole Acetaldeyde Dehydrogenase, EC 1.2.1.3
   H2O + imidazole-4-acetaldehyde + NAD+ -> 2 H+ + imidazol-4-ylacetate + NADH  (cytoplasm)
   Genes: WP_001932096.1

2. iad[c] amidohydrolase, EC 3.5.1.4
   H2O + Indole-3-acetamide -> indole-3-acetate + Ammonium  (cytoplasm)
   Genes: HMPREF1397_RS10025

3. Imidazolonepropionase, EC 3.5.2.7
   4-Imidazolone-5-propanoate + H2O -> N-Formimidoyl-L-glutamate + H+  (cytoplasm)
   Genes: WP_025452923.1 or HMPREF1397_RS05465

Subsystem: Histidine metabolism